filtered-Reactions.tbl (DriesClose/Validation-PaRMMoSaHN): glyoxylate cycle
Organism: an organism or community that the file does not name
8 reactions and 3 genes.

1. acetyl-CoA:oxaloacetate C-acetyltransferase (thioester-hydrolysing), EC 2.3.3.3, 2.3.3.16, 2.3.3.1, 4.1.3.7
   H2O + Acetyl-CoA + Oxaloacetate -> H+ + CoA + Citrate  (cytosol)
   Genes: BPNJPA_09110

2. citrate hydroxymutase, EC 4.2.1.3, 4.2.1.4
   Citrate <-> Isocitrate  (cytosol)
   Genes: BPNJPA_03405 or BPNJPA_05040

3. isocitrate hydro-lyase (cis-aconitate-forming), EC 4.2.1.3, 4.2.1.4
   Isocitrate <-> H2O + cis-Aconitate  (cytosol)
   Genes: BPNJPA_03405 or BPNJPA_05040

4. citrate hydro-lyase (cis-aconitate-forming), EC 4.2.1.3, 4.2.1.4
   Citrate <-> H2O + cis-Aconitate  (cytosol)
   Genes: BPNJPA_03405 or BPNJPA_05040

5. isocitrate hydro-lyase (cis-aconitate-forming), EC 4.2.1.3, 4.2.1.4
   D-threo-Isocitric acid <-> H2O + cis-Aconitate  (cytosol)
   Genes: BPNJPA_03405 or BPNJPA_05040

6. isocitrate hydro-lyase (cis-aconitate-forming), EC 4.2.1.3, 4.2.1.4
   D-erythro-Isocitric acid <-> H2O + cis-Aconitate  (cytosol)
   Genes: BPNJPA_03405 or BPNJPA_05040

7. citrate hydroxymutase, EC 4.2.1.3, 4.2.1.4
   Citrate <-> D-threo-Isocitric acid  (cytosol)
   Genes: BPNJPA_03405 or BPNJPA_05040

8. citrate hydroxymutase, EC 4.2.1.3, 4.2.1.4
   Citrate <-> D-erythro-Isocitric acid  (cytosol)
   Genes: BPNJPA_03405 or BPNJPA_05040